Alanine, aspartate and glutamate metabolism in an organism or community that the file does not name
Subsystem of Liners_draftGEM_v4 (V-Varga/Vaginomics__GEMs_MCMM), a genome-scale metabolic model of an organism or community that the file does not name. It holds 10 reactions and 22 genes.

- ATP + Ammonia + L_Aspartate ⇌ Diphosphate + AMP + L_Asparagine in the system. L aspartate ammonia ligase AMP forming (EC 6.3.1.1, 6.3.5.4), encoded by GYK47_05110 or Liners_WP_006730262.1. Included by getKEGGModelForOrganism (without HMMs)
- H2O + ATP + L_Aspartate + L_Glutamine ⇌ Diphosphate + AMP + L_Glutamate + L_Asparagine in the system. L aspartate L glutamine amido ligase AMP forming (EC 6.3.5.4), encoded by GYK47_05860 or Liners_WP_006731958.1. Included by getKEGGModelForOrganism (without HMMs)
- ATP + Ammonia + L_Glutamate ⇌ ADP + Orthophosphate + L_Glutamine in the system. L Glutamate ammonia ligase ADP forming (EC 6.3.1.2), encoded by GYK47_01650 or Liners_WP_006729885.1. Included by getKEGGModelForOrganism (without HMMs)
- H2O + L_Glutamine ⇌ Ammonia + L_Glutamate in the system. L glutamine amidohydrolase (EC 1.4.1.13, 1.4.1.14, 1.4.7.1, 2.6.1.85), encoded by GYK47_02050 or GYK47_02055 or GYK47_03860 or GYK47_03865 or Liners_WP_006728877.1 or Liners_WP_164785729.1 or Liners_WP_164785790.1 or Liners_WP_164785791.1. Included by getKEGGModelForOrganism (without HMMs)
- H2O + 2 ATP + L_Glutamine + HCO3 ⇌ 2 ADP + Orthophosphate + L_Glutamate + Carbamoyl_phosphate in the system. HCO3 L glutamine amido ligase ADP forming carbamate phosphorylating (EC 6.3.5.5), encoded by GYK47_02050 or GYK47_02055 or GYK47_03860 or GYK47_03865 or Liners_WP_006728877.1 or Liners_WP_164785729.1 or Liners_WP_164785790.1 or Liners_WP_164785791.1. Included by getKEGGModelForOrganism (without HMMs)
- L_Glutamine + D Fructose 6 phosphate ⇌ L_Glutamate + D Glucosamine 6 phosphate in the system. L glutamine D fructose 6 phosphate isomerase deaminating (EC 2.6.1.16), encoded by Liners_WP_006729029.1. Included by getKEGGModelForOrganism (using HMMs)
- L_Aspartate + Carbamoyl_phosphate ⇌ Orthophosphate + N Carbamoyl L aspartate in the system. carbamoyl phosphate L aspartate carbamoyltransferase (EC 2.1.3.2), encoded by Liners_WP_006733013.1. Included by getKEGGModelForOrganism (using HMMs)
- L_Aspartate ⇌ D_Aspartate in the system. aspartate_racemase (EC 5.1.1.13), encoded by GYK47_04020 or Liners_WP_006728904.1. Included by getKEGGModelForOrganism (without HMMs)
- GTP + L_Aspartate + IMP ⇌ Orthophosphate + GDP + N6 1 2 Dicarboxyethyl AMP in the system. IMP L aspartate ligase GDP forming (EC 6.3.4.4), encoded by GYK47_03930 or Liners_WP_006738008.1. Included by getKEGGModelForOrganism (without HMMs)
- N6 1 2 Dicarboxyethyl AMP ⇌ AMP + Fumarate in the system. N6 1 2 dicarboxyethyl AMP AMP lyase fumarate forming (EC 4.3.2.2), encoded by GYK47_03925 or Liners_WP_164785727.1. Included by getKEGGModelForOrganism (without HMMs)